One subsystem of AGORA2 Lactococcus lactis subsp cremoris A76, a genome-scale metabolic model of Lactococcus lactis subsp cremoris A76, version 2.01: 24 reactions and 6 genes.
Reactions are grouped by the subsystem they have in other AGORA2 strains.

1. Chorismate pyruvate lyase, EC 4.1.3.40
   chorismate → 4-hydroxybenzoate + Pyruvate  (cytoplasm)

2. Hydroxybenzoate octaprenyltransferase, EC 2.5.1.39
   4-hydroxybenzoate + all-trans-Octaprenyl diphosphate → 3-Octaprenyl-4-hydroxybenzoate + Diphosphate  (cytoplasm)

3. Octaprenyl-hydroxybenzoate decarboxylase, EC 4.1.1.-
   3-Octaprenyl-4-hydroxybenzoate + proton → 2-Octaprenylphenol + Carbon dioxide  (cytoplasm)

4. 2-Octaprenylphenol hydroxylase (anaerobic)
   2-Octaprenylphenol + 2 ATP + 3 Water + Nicotinamide adenine dinucleotide → 2-Octaprenyl-6-hydroxyphenol + 2 ADP + 3 proton + Nicotinamide adenine dinucleotide - reduced + 2 hydrogenphosphate  (cytoplasm)

5. 2-octaprenyl-6-hydroxyphenol methylase, EC 2.1.1.222, 2.1.1.64
   2-Octaprenyl-6-hydroxyphenol + S-Adenosyl-L-methionine → 2-Octaprenyl-6-methoxyphenol + S-Adenosyl-L-homocysteine + proton  (cytoplasm)

6. 2-octaprenyl-6-methoxyphenol hydroxylase (anaerobic), EC 1.14.13.-
   2-Octaprenyl-6-methoxyphenol + 2 ATP + 3 Water + Nicotinamide adenine dinucleotide → 2-Octaprenyl-6-methoxy-1,4-benzoquinol + 2 ADP + 3 proton + Nicotinamide adenine dinucleotide - reduced + 2 hydrogenphosphate  (cytoplasm)

7. 2-Octaprenyl-6-methoxy-benzoquinol methylase, EC 2.1.1.201
   2-Octaprenyl-6-methoxy-1,4-benzoquinol + S-Adenosyl-L-methionine → 2-Octaprenyl-3-methyl-6-methoxy- 1,4-benzoquinol + S-Adenosyl-L-homocysteine + proton  (cytoplasm)

8. 2-Octaprenyl-3-methyl-6-methoxy-1,4-benzoquinol hydroxylase (anaerobic), EC 1.14.13.-
   2-Octaprenyl-3-methyl-6-methoxy- 1,4-benzoquinol + 2 ATP + 3 Water + Nicotinamide adenine dinucleotide → 2-Octaprenyl-3-methyl-5-hydroxy-6-methoxy-1,4-benzoquinol + 2 ADP + 3 proton + Nicotinamide adenine dinucleotide - reduced + 2 hydrogenphosphate  (cytoplasm)

9. 3-Dimethylubiquinonol 3-methyltransferase, EC 2.1.1.64
   2-Octaprenyl-3-methyl-5-hydroxy-6-methoxy-1,4-benzoquinol + S-Adenosyl-L-methionine → S-Adenosyl-L-homocysteine + proton + Ubiquinol-8  (cytoplasm)

10. S-adenosylmethione,2-demthylmenaquinone methyltransferase (menaquinone 7)
   S-Adenosyl-L-homocysteine + Menaquinol 7 + Nicotinamide adenine dinucleotide phosphate → 2-Demethylmenaquinone 7 + S-Adenosyl-L-methionine + Nicotinamide adenine dinucleotide phosphate - reduced  (cytoplasm)

11. 1,4-dihydroxy-2-naphthoate polyprenyltransferase, EC 2.5.1.74
   2-Demethylmenaquinone 7 + Carbon dioxide + Nicotinamide adenine dinucleotide - reduced + Diphosphate → 1,4-Dihydroxy-2-naphthoate + all-trans-Heptaprenyl diphosphate + Nicotinamide adenine dinucleotide  (cytoplasm)

12. 1,4-dihydroxy-2-naphthoate octaprenyltransferase
   1,4-Dihydroxy-2-naphthoate + all-trans-Octaprenyl diphosphate → 2-Demethylmenaquinone 8 + Carbon dioxide + proton + Diphosphate  (cytoplasm)

13. S-adenosylmethione:2-demthylmenaquinone methyltransferase (menaquinone 8)
   2-Demethylmenaquinone 8 + S-Adenosyl-L-methionine ⇌ S-Adenosyl-L-homocysteine + proton + Menaquinone 8  (cytoplasm)

14. 1,4-dihydroxy-2-naphthoate octaprenyltransferase, EC 2.5.1.74
   1,4-Dihydroxy-2-naphthoate + proton + all-trans-Octaprenyl diphosphate → 2-Demethylmenaquinol 8 + Carbon dioxide + Diphosphate  (cytoplasm)

15. S-adenosylmethione:2-demthylmenaquinole methyltransferase (menaquinone 8), EC 2.1.1.163
   2-Demethylmenaquinol 8 + S-Adenosyl-L-methionine → S-Adenosyl-L-homocysteine + proton + Menaquinol 8  (cytoplasm)

16. 2 succinyl 6 hydroxy 2 4 cyclohexadiene 1 carboxylate synthase, EC 4.2.99.20, 2.2.1.9
   2-Oxoglutarate + proton + Isochorismate ⇌ 2-Succinyl-6-hydroxy-2,4-cyclohexadiene-1-carboxylate + Carbon dioxide + Pyruvate  (cytoplasm)

17. O-succinylbenzoate-CoA synthase, EC 4.2.1.-
   2-Succinyl-6-hydroxy-2,4-cyclohexadiene-1-carboxylate → Water + o-Succinylbenzoate  (cytoplasm)
   Genes: LLH_RS08715

18. o-succinylbenzoate-CoA ligase, EC 6.2.1.26
   ATP + Coenzyme A + o-Succinylbenzoate → AMP + Diphosphate + O-Succinylbenzoyl-CoA  (cytoplasm)
   Genes: LLH_RS08710

19. 1,4-dihydroxy-2-naphthoyl-CoA synthase
   proton + O-Succinylbenzoyl-CoA → 1,4-Dihydroxy-2-naphthoyl-CoA + Water  (cytoplasm)
   Genes: LLH_RS08705

20. 1,4-dihydroxy-2-naphthoyl-CoA hydrolase
   1,4-Dihydroxy-2-naphthoyl-CoA + Water → Coenzyme A + 1,4-Dihydroxy-2-naphthoate + proton  (cytoplasm)

21. naphthoate synthase, EC 4.1.3.36
   O-Succinylbenzoyl-CoA → Coenzyme A + 1,4-Dihydroxy-2-naphthoate  (cytoplasm)
   Genes: LLH_RS08705

22. isochorismate synthase, EC 5.4.99.6
   chorismate ⇌ Isochorismate  (cytoplasm)
   Genes: LLH_RS08690 or LLH_RS08690

23. 2-succinyl-5-enolpyruvyl-6-hydroxy-3-cyclohexene-1-carboxylic-acid synthase, EC 2.2.1.9
   2-Oxoglutarate + proton + Isochorismate → 2-Succinyl-5-enolpyruvyl-6-hydroxy-3-cyclohexene-1-carboxylate + Carbon dioxide  (cytoplasm)
   Genes: LLH_RS08695

24. 2-succinyl-6-hydroxy-2,4-cyclohexadiene-1-carboxylate synthase, EC 4.2.99.20
   2-Succinyl-5-enolpyruvyl-6-hydroxy-3-cyclohexene-1-carboxylate → 2-Succinyl-6-hydroxy-2,4-cyclohexadiene-1-carboxylate + Pyruvate  (cytoplasm)
   Genes: LLH_RS08700

Genes: LLH_RS08705, LLH_RS08690, LLH_RS08695, LLH_RS08700, LLH_RS08710, LLH_RS08715

Subsystem: Ubiquinone and other terpenoid-quinone biosynthesis